Valine, leucine, and isoleucine metabolism in Achromobacter xylosoxidans
Subsystem of Achromobacter xylosoxidans GCA_027529805.1 (cristalzucsd/Achromobacter_xylosoxidans), a genome-scale metabolic model of Achromobacter xylosoxidans. It holds 16 reactions and 21 genes.
The model file names no subsystems; reactions are grouped by the subsystem or pathway that their identifiers have in BiGG, VMH, KEGG or MetaCyc, so a group may be only a fragment of its pathway.

reaction | equation | compartment | EC | gene rule | PMID
IPMD: 3-isopropylmalate dehydrogenase | NAD+ + 3-Carboxy-2-hydroxy-4-methylpentanoate → H+ + NADH + 3-Carboxy-4-methyl-2-oxopentanoate | cytoplasm | 1.1.1.85 | G_MCZ8441182__46__1 or G_MCZ8442438__46__1 | -
OMCDC: 2-Oxo-4-methyl-3-carboxypentanoate decarboxylation | H+ + 3-Carboxy-4-methyl-2-oxopentanoate → 4-Methyl-2-oxopentanoate + CO2 | cytoplasm | 1.1.1.85 | G_MCZ8441182__46__1 | -
LEUTAi: Leucine transaminase | 4-Methyl-2-oxopentanoate + L-Glutamate ⇌ 2-Oxoglutarate + L-Leucine | cytoplasm | 2.6.1.42, 2.6.1.6, 2.6.1.67 | G_MCZ8436718__46__1 or G_MCZ8440121__46__1 | -
ILETA: Isoleucine transaminase | 2-Oxoglutarate + L-Isoleucine ⇌ L-Glutamate + (S)-3-Methyl-2-oxopentanoate | cytoplasm | 2.6.1.42 | G_MCZ8436718__46__1 or G_MCZ8440121__46__1 | -
VALTA: Valine transaminase | 2-Oxoglutarate + L-Valine ⇌ L-Glutamate + 3-Methyl-2-oxobutanoate | cytoplasm | 2.6.1.42, 2.6.1.6 | G_MCZ8441305__46__1 or G_MCZ8436718__46__1 or G_MCZ8436718__46__1 | -
IPPS: 2-isopropylmalate synthase | Acetyl-CoA + 3-Methyl-2-oxobutanoate + H2O → H+ + 3-Carboxy-3-hydroxy-4-methylpentanoate + CoA | cytoplasm | 2.3.3.13 | G_MCZ8440563__46__1 or G_MCZ8442244__46__1 | -
IPPMIb: 2-isopropylmalate hydratase | 2-Isopropylmaleate + H2O ⇌ 3-Carboxy-3-hydroxy-4-methylpentanoate | cytoplasm | 4.2.1.33 | (G_MCZ8441484__46__1 or G_MCZ8441180__46__1) and (G_MCZ8441181__46__1 or G_MCZ8441485__46__1) | -
VPAMTr: Valine-pyruvate aminotransferase | 3-Methyl-2-oxobutanoate + L-Alanine ⇌ L-Valine + Pyruvate | cytoplasm | 2.6.1.66 | G_MCZ8439156__46__1 | -
ACHBS: 2-aceto-2-hydroxybutanoate synthase | H+ + 2-Oxobutanoate + Pyruvate → (S)-2-Aceto-2-hydroxybutanoate + CO2 | cytoplasm | 2.2.1.6 | (G_MCZ8436823__46__1 or G_MCZ8436823__46__1) and G_MCZ8436824__46__1 | -
KARA2: Ketol-acid reductoisomerase (2-Acetolactate) | H+ + (S)-2-Aceto-2-hydroxybutanoate + NADPH ⇌ NADP+ + (R)-2,3-Dihydroxy-3-methylpentanoate | cytoplasm | 1.1.1.86 | G_MCZ8436825__46__1 | -
DHAD2: Dihydroxy-acid dehydratase (2,3-dihydroxy-3-methylpentanoate) | (R)-2,3-Dihydroxy-3-methylpentanoate → H2O + (S)-3-Methyl-2-oxopentanoate | cytoplasm | 4.2.1.9 | G_MCZ8440545__46__1 or G_MCZ8438634__46__1 or G_MCZ8442242__46__1 | -
ACLS: Acetolactate synthase | H+ + 2 Pyruvate → (S)-2-Acetolactate + CO2 | cytoplasm | 2.2.1.6 | (G_MCZ8436823__46__1 or G_MCZ8436823__46__1) and G_MCZ8436824__46__1 | -
KARA1: Ketol-acid reductoisomerase (2,3-dihydroxy-3-methylbutanoate) | (R)-2,3-Dihydroxy-3-methylbutanoate + NADP+ ⇌ H+ + (S)-2-Acetolactate + NADPH | cytoplasm | 1.1.1.86, 1.1.1.383 | G_MCZ8436825__46__1 | -
DHAD1: Dihydroxy-acid dehydratase (2,3-dihydroxy-3-methylbutanoate) | (R)-2,3-Dihydroxy-3-methylbutanoate → 3-Methyl-2-oxobutanoate + H2O | cytoplasm | 4.2.1.9 | G_MCZ8440545__46__1 or G_MCZ8438634__46__1 or G_MCZ8442242__46__1 | -
IPPMIa: 3-isopropylmalate dehydratase | 3-Carboxy-2-hydroxy-4-methylpentanoate ⇌ 2-Isopropylmaleate + H2O | cytoplasm | 4.2.1.33 | (G_MCZ8441180__46__1 or G_MCZ8441484__46__1) and (G_MCZ8441181__46__1 or G_MCZ8441485__46__1) | -
THRD_L: L-threonine deaminase | L-Threonine → Ammonium + 2-Oxobutanoate | cytoplasm | 4.3.1.19 | G_MCZ8436831__46__1 or G_MCZ8438562__46__1 or G_MCZ8439901__46__1 | -

Genes: G_MCZ8436718__46__1, G_MCZ8440121__46__1, G_MCZ8441305__46__1, G_MCZ8441484__46__1, G_MCZ8441180__46__1, G_MCZ8441181__46__1, G_MCZ8441485__46__1, G_MCZ8436823__46__1, G_MCZ8436824__46__1, G_MCZ8440545__46__1, G_MCZ8438634__46__1, G_MCZ8442242__46__1, G_MCZ8441182__46__1, G_MCZ8442438__46__1, G_MCZ8440563__46__1, G_MCZ8442244__46__1, G_MCZ8436831__46__1, G_MCZ8438562__46__1, G_MCZ8439901__46__1, G_MCZ8439156__46__1, G_MCZ8436825__46__1